A KEGG organism pathway
Organism: Salmonella enterica subsp. enterica serovar Gallinarum/pullorum RKS5078 (Prokaryotes > Bacteria > Enterobacteria > Salmonella)
The steps and any description are KEGG's general ones. This genome's genes are matched to them by orthology.

[Reactions]
1-Hydroxymethylnaphthalene => 1-Naphthaldehyde. 1-Hydroxymethylnaphthalene + NAD+ <=> 1-Naphthaldehyde + NADH + H+ (R06917, EC 1.1.1.1). Catalysed by S-(hydroxymethyl)glutathione dehydrogenase / alcohol dehydrogenase: SPUL_1442; acetaldehyde dehydrogenase / alcohol dehydrogenase: adhE (SPUL_1563); alcohol dehydrogenase, propanol-preferring: adhP (SPUL_1375).
(2-Naphthyl)methanol => 2-Naphthaldehyde. (2-Naphthyl)methanol + NAD+ <=> 2-Naphthaldehyde + NADH + H+ (R06927, EC 1.1.1.1). Catalysed by S-(hydroxymethyl)glutathione dehydrogenase / alcohol dehydrogenase: SPUL_1442; acetaldehyde dehydrogenase / alcohol dehydrogenase: adhE; alcohol dehydrogenase, propanol-preferring: adhP.

This pathway is Naphthalene degradation - Salmonella enterica subsp. enterica serovar Gallinarum/pullorum RKS5078.
KEGG pathway sel00626
Class: Metabolism > Xenobiotics biodegradation and metabolism
